One subsystem of phaeogem Phytophthora infestans, a genome-scale metabolic model of Phytophthora infestans: 3 reactions and 6 genes.

1. Uroporphyrinogen-III carboxy-lyase
   uroporphyrinogen-III + 4 H+ => coproporphyrinogen III + 4 CO2  (cytosol)
   Genes: (PITG_12930T0) or (PITG_12933T0) or (PITG_00566T0)

2. Coproporphyrinogen:oxygen oxidoreductase(decarboxylating)
   coproporphyrinogen III + dioxygen + 2 H+ => protoporphyrinogen IX + 2 CO2 + 2 H2O  (cytosol)
   Genes: PITG_18298T0 and PITG_18296T0

3. Protoporphyrinogen-IX:oxygen oxidoreductase
   protoporphyrinogen IX + 3 dioxygen => protoporphyrin IX + 3 hydrogen peroxide  (cytosol)
   Genes: PITG_01514T0

Subsystem: 3,8-divinyl-chlorophyllide a biosynthesis III (aerobic, light independent)